Reactions with no subsystem in Escherichia coli (genome 562.15196) (part 5 of 5)
Subsystem of BiGGr 562_15196, a genome-scale metabolic model of Escherichia coli (genome 562.15196). It holds 561 reactions and 219 genes.

561. Ferric-dicitrate reductase via nadph (__Ecoli_panGEMs__FE3DCITR5)
   2 Fe(III)dicitrate + NADPH(4-) => 4 citrate(3-) + 2 iron(2+) + hydron + NADP(3-)  (cytosol)
   Genes: AOILFCCJ_02176